Glycolysis / Gluconeogenesis in Lactobacillus sp. UMNPBX5
Subsystem of Lactobacillus sp. UMNPBX5 (Tjmoutinho/Lactobacillus), a genome-scale metabolic model of Lactobacillus sp. UMNPBX5. It holds 19 reactions and 33 genes.
The model file names no subsystems; reactions are grouped by the subsystem or pathway that their identifiers have in BiGG, VMH, KEGG or MetaCyc, so a group may be only a fragment of its pathway.

- Oxaloacetate + ITP <=> CO2 + Phosphoenolpyruvate + IDP in the cytosol. ITP:oxaloacetate carboxy-lyase (adding ITP; phosphoenolpyruvate-forming) (EC 4.1.1.32), encoded by 2042042_._3_._peg_._41.
- ATP + Pyruvate <=> ADP + Phosphoenolpyruvate + H+ in the cytosol. ATP:pyruvate 2-O-phosphotransferase (EC 2.7.1.40), encoded by 2042042_._3_._peg_._1020.
- 2-Phospho-D-glycerate <=> H2O + Phosphoenolpyruvate in the cytosol. 2-phospho-D-glycerate hydro-lyase (phosphoenolpyruvate-forming) (EC 4.2.1.11), encoded by 2042042_._3_._peg_._478 or 2042042_._3_._peg_._1845.
- NAD + Phosphate + Glyceraldehyde3-phosphate <=> NADH + H+ + 1,3-Bisphospho-D-glycerate in the cytosol. D-Glyceraldehyde-3-phosphate:NAD+ oxidoreductase(phosphorylating) (EC 1.2.1.12, 1.2.1.59), encoded by 2042042_._3_._peg_._481.
- ATP + 3-Phosphoglycerate <=> ADP + 1,3-Bisphospho-D-glycerate in the cytosol. ATP:3-phospho-D-glycerate 1-phosphotransferase (EC 2.7.2.3), encoded by 2042042_._3_._peg_._480.
- H+ + 1,3-Bisphospho-D-glycerate <=> DPG in the cytosol. 3-phospho-D-glycerate 1,2-phosphomutase (EC 5.4.2.1, 5.4.2.4), encoded by 2042042_._3_._peg_._491.
- Oxaloacetate + GTP => CO2 + GDP + Phosphoenolpyruvate in the cytosol. GTP:oxaloacetate carboxy-lyase (adding GTP;phosphoenolpyruvate-forming) (EC 4.1.1.32), encoded by 2042042_._3_._peg_._41.
- NAD + L-Lactate <=> NADH + Pyruvate + H+ in the cytosol. (S)-Lactate:NAD+ oxidoreductase (EC 1.1.1.27), encoded by (2042042_._3_._peg_._1056 or 2042042_._3_._peg_._1071 or 2042042_._3_._peg_._1544 or 2042042_._3_._peg_._1968) or (2042042_._3_._peg_._1056 or 2042042_._3_._peg_._1071 or 2042042_._3_._peg_._1544 or 2042042_._3_._peg_._1968).
- Pyruvate + TPP + H+ => CO2 + 2-Hydroxyethyl-ThPP in the cytosol. pyruvate:thiamin diphosphate acetaldehydetransferase (decarboxylating) (EC 1.2.4.1, 2.2.1.6, 4.1.1.1), encoded by 2042042_._3_._peg_._1155 and 2042042_._3_._peg_._1156.
- Lipoamide + 2-Hydroxyethyl-ThPP <=> TPP + S-Acetyldihydrolipoamide in the cytosol. 2-(alpha-Hydroxyethyl)thiamine diphosphate:lipoamide (EC 1.2.4.1), encoded by 2042042_._3_._peg_._1155 and 2042042_._3_._peg_._1156.
- Acetyl-CoA + Dihydrolipoamide <=> CoA + S-Acetyldihydrolipoamide in the cytosol. acetyl-CoA:enzyme N6-(dihydrolipoyl)lysine S-acetyltransferase (EC 2.3.1.12), encoded by 2042042_._3_._peg_._1154.
- Glyceraldehyde3-phosphate <=> Glycerone-phosphate in the cytosol. D-glyceraldehyde-3-phosphate aldose-ketose-isomerase (EC 5.3.1.1), encoded by 2042042_._3_._peg_._1759 or 2042042_._3_._peg_._479.
- 2-Phospho-D-glycerate <=> 3-Phosphoglycerate in the cytosol. 2-Phospho-D-glycerate 2,3-phosphomutase (EC 5.4.2.1, 5.4.2.11, 5.4.2.12), encoded by 2042042_._3_._peg_._1883 or 2042042_._3_._peg_._266.
- NAD + Ethanol <=> NADH + H+ + Acetaldehyde in the cytosol. Ethanol:NAD+ oxidoreductase (EC 1.1.1.1, 1.1.1.71), encoded by (2042042_._3_._peg_._1844 or 2042042_._3_._peg_._188 or 2042042_._3_._peg_._1934 or 2042042_._3_._peg_._1935 or 2042042_._3_._peg_._359 or 2042042_._3_._peg_._434 or 2042042_._3_._peg_._463) or (2042042_._3_._peg_._1844 or 2042042_._3_._peg_._188 or 2042042_._3_._peg_._1934 or 2042042_._3_._peg_._1935 or 2042042_._3_._peg_._359 or 2042042_._3_._peg_._434 or 2042042_._3_._peg_._463).
- Glucose-1-phosphate <=> D-glucose-6-phosphate in the cytosol. alpha-D-Glucose 1-phosphate 1,6-phosphomutase (EC 5.4.2.2, 5.4.2.5), encoded by 2042042_._3_._peg_._396.
- D-glucose-6-phosphate <=> beta-D-Glucose 6-phosphate in the cytosol. alpha-D-Glucose 6-phosphate ketol-isomerase (EC 5.1.3.15, 5.3.1.9), encoded by 2042042_._3_._peg_._1270 or 2042042_._3_._peg_._1457 or 2042042_._3_._peg_._1590 or 2042042_._3_._peg_._1687 or 2042042_._3_._peg_._921.
- beta-D-Glucose 6-phosphate <=> D-fructose-6-phosphate in the cytosol. beta-D-Glucose 6-phosphate ketol-isomerase (EC 5.3.1.9), encoded by 2042042_._3_._peg_._1270 or 2042042_._3_._peg_._1457 or 2042042_._3_._peg_._1590 or 2042042_._3_._peg_._1687 or 2042042_._3_._peg_._921.
- ATP + beta-D-Glucose <=> ADP + H+ + beta-D-Glucose 6-phosphate in the cytosol. ATP:beta-D-glucose 6-phosphotransferase (EC 2.7.1.1, 2.7.1.2), encoded by 2042042_._3_._peg_._1484.
- D-Glucose <=> beta-D-Glucose in the cytosol. D-glucose 1-epimerase (EC 5.1.3.3), encoded by 2042042_._3_._peg_._437.